Pathway: Monobactam biosynthesis - Clavispora lusitaniae ATCC 42720
KEGG pathway clu00261
Organism: Clavispora lusitaniae ATCC 42720 (Eukaryotes > Fungi > Ascomycetes > Pichiomycetes)
The steps and any description are KEGG's general ones. This genome's genes are matched to them by orthology.
Class: Metabolism > Biosynthesis of other secondary metabolites

[Reactions]
  L-Aspartate => 4-Phospho-L-aspartate. ATP + L-Aspartate <=> ADP + 4-Phospho-L-aspartate (R00480, EC 2.7.2.4). Catalysed by aspartate kinase: CLUG_04495.
  Sulfate => Adenylyl sulfate. ATP + Sulfate <=> Diphosphate + Adenylyl sulfate (R00529, EC 2.7.7.4). Catalysed by sulfate adenylyltransferase: CLUG_04243.

[Other genes on the map]
  CLUG_00137: hypothetical protein [K00133; EC 1.2.1.11]
